One subsystem of Path2Models BMID000000141665, a genome-scale metabolic model of Anaplasma marginale (strain St. Maries): 4 reactions and 2 genes.
The model assigns no subsystems; reactions are grouped by the KEGG pathway of their KEGG reaction, so a group may be only a fragment of its pathway. Arrows are two-way because the pipeline did not curate directions.

1. L-Phenylalanine:2-oxoglutarate aminotransferase, EC 2.6.1.1, 2.6.1.24, 2.6.1.42, 2.6.1.5, 2.6.1.57, 2.6.1.58, 2.6.1.60, 2.6.1.7, 2.6.1.9
   2-oxoglutarate + L-phenylalanine <-> keto-phenylpyruvate + L-glutamate  (intracellular)
   Genes: AM514 or AM515

2. L-phenylalanine:NAD+ oxidoreductase (deaminating), EC 1.4.1.20, 1.4.1.9
   H2O + NAD(+) + L-phenylalanine <-> H(+) + NADH(2-) + NH4(+) + keto-phenylpyruvate  (intracellular)
   Genes: AM514 or AM515

3. L-Phenylalanine:oxygen oxidoreductase (deaminating), EC 1.4.3.2
   H2O + dioxygen + L-phenylalanine <-> NH4(+) + keto-phenylpyruvate + hydrogen peroxide  (intracellular)
   Genes: AM514 or AM515

4. L-phenylalanine:pyruvate aminotransferase, EC 2.6.1.58
   pyruvate + L-phenylalanine <-> keto-phenylpyruvate + L-alanine zwitterion  (intracellular)
   Genes: AM514 or AM515

Genes: AM514, AM515

Subsystem: Phenylalanine metabolism